A KEGG organism pathway
Organism: Paenibacillus polymyxa M1 (Prokaryotes > Bacteria > Bacilli > Paenibacillus)
Projected from a reference pathway through KEGG orthologs, so not all of it need apply to this organism.

## Reaction sequence 1
1) UDP => dUDP. dUDP + Thioredoxin disulfide + H2O <=> Thioredoxin + UDP (R02018, EC 1.17.4.1). Catalysed by ribonucleoside-diphosphate reductase alpha chain: nrdA (PPM_0477), nrdE (PPM_1773); ribonucleoside-diphosphate reductase beta chain: nrdB (PPM_0476), nrdF (PPM_1772).
2) dUDP <=> dUTP. ATP + dUDP <=> ADP + dUTP (R02331, EC 2.7.4.6). Catalysed by nucleoside-diphosphate kinase: ndk (PPM_2935).
3) dUTP => dUMP. dUTP + H2O <=> dUMP + Diphosphate (R02100, EC 3.6.1.23). Catalysed by dUTP diphosphatase: dut (PPM_1941).
4) dUMP => dTMP. dUMP + 5,10-Methylenetetrahydrofolate <=> Dihydrofolate + dTMP (R02101, EC 2.1.1.45). Catalysed by thymidylate synthase: thyA (PPM_2594).
5) dTMP => dTDP. ATP + dTMP <=> ADP + dTDP (R02094, EC 2.7.4.9). Catalysed by dTMP kinase: tmk (PPM_0013).
6) dTDP <=> dTTP. ATP + dTDP <=> ADP + dTTP (R02093, EC 2.7.4.6). Catalysed by nucleoside-diphosphate kinase: ndk.

## Reaction sequence 2
1) UMP <=> UDP. ATP + UMP <=> ADP + UDP (R00158, EC 2.7.4.22). Catalysed by uridylate kinase: smbA (PPM_1920).
2) UDP <=> UTP. ATP + UDP <=> ADP + UTP (R00156, EC 2.7.4.6). Catalysed by nucleoside-diphosphate kinase: ndk.
3) UTP => CTP. ATP + UTP + Ammonia <=> ADP + Orthophosphate + CTP (R00571, EC 6.3.4.2). Catalysed by CTP synthase: pyrG (PPM_0130). Alternatively: ATP + UTP + L-Glutamine + H2O <=> ADP + Orthophosphate + CTP + L-Glutamate (R00573, EC 6.3.4.2). Catalysed by CTP synthase: pyrG.
4) CTP <=> CDP. ATP + CDP <=> ADP + CTP (R00570, EC 2.7.4.6). Catalysed by nucleoside-diphosphate kinase: ndk.

## Reaction sequence 3
1) ADP => dADP. dADP + Thioredoxin disulfide + H2O <=> Thioredoxin + ADP (R02017, EC 1.17.4.1). Catalysed by ribonucleoside-diphosphate reductase alpha chain: nrdA, nrdE; ribonucleoside-diphosphate reductase beta chain: nrdB, nrdF.
2) dADP => dATP. ATP + dADP <=> ADP + dATP (R01137, EC 2.7.4.6). Catalysed by nucleoside-diphosphate kinase: ndk.
3) New starting compound: GDP => dGDP. dGDP + Thioredoxin disulfide + H2O <=> GDP + Thioredoxin (R02019, EC 1.17.4.1). Catalysed by ribonucleoside-diphosphate reductase alpha chain: nrdA, nrdE; ribonucleoside-diphosphate reductase beta chain: nrdB, nrdF.
4) dGDP => dGTP. ATP + dGDP <=> ADP + dGTP (R01857, EC 2.7.4.6). Catalysed by nucleoside-diphosphate kinase: ndk.
5) New starting compound: CDP => dCDP. dCDP + Thioredoxin disulfide + H2O <=> Thioredoxin + CDP (R02024, EC 1.17.4.1). Catalysed by ribonucleoside-diphosphate reductase alpha chain: nrdA, nrdE; ribonucleoside-diphosphate reductase beta chain: nrdB, nrdF.
6) dCDP <=> dCTP. ATP + dCDP <=> ADP + dCTP (R02326, EC 2.7.4.6). Catalysed by nucleoside-diphosphate kinase: ndk.
7) New starting compound: UDP => dUDP. Reaction R02018 (nrdA, nrdE, nrdB, nrdF), as in step 1 of reaction sequence 1.
8) dUDP <=> dUTP. Reaction R02331 (ndk), as in step 2 of reaction sequence 1.

## Reaction sequence 4
1) L-Glutamine => Carbamoyl phosphate. 2 ATP + L-Glutamine + HCO3- + H2O <=> 2 ADP + Orthophosphate + L-Glutamate + Carbamoyl phosphate (R00575, EC 6.3.5.5). Catalysed by carbamoyl-phosphate synthase large subunit: carB (PPM_3330); carbamoyl-phosphate synthase small subunit: carA (PPM_3331).
2) Carbamoyl phosphate => N-Carbamoyl-L-aspartate. Carbamoyl phosphate + L-Aspartate <=> Orthophosphate + N-Carbamoyl-L-aspartate (R01397, EC 2.1.3.2). Catalysed by aspartate carbamoyltransferase catalytic subunit: pyrB (PPM_3333).
3) N-Carbamoyl-L-aspartate <=> (S)-Dihydroorotate. (S)-Dihydroorotate + H2O <=> N-Carbamoyl-L-aspartate (R01993, EC 3.5.2.3). Catalysed by dihydroorotase: pyrC (PPM_3332).
4) (S)-Dihydroorotate <=> Orotate. (S)-Dihydroorotate + Quinone <=> Orotate + Hydroquinone (R01868, EC 1.3.5.2). Catalysed by dihydroorotate dehydrogenase: pyrD1 (PPM_1725). Alternatively: (S)-Dihydroorotate + NAD+ <=> Orotate + H+ + NADH (R01869, EC 1.3.1.14). Catalysed by dihydroorotate dehydrogenase electron transfer subunit: pyrK (PPM_4926); dihydroorotate dehydrogenase (NAD+) catalytic subunit: pyrD3 (PPM_4925).
5) Orotate + 5-Phospho-alpha-D-ribose 1-diphosphate <=> Orotidine 5'-phosphate. Orotidine 5'-phosphate + Diphosphate <=> Orotate + 5-Phospho-alpha-D-ribose 1-diphosphate (R01870, EC 2.4.2.10). Catalysed by orotate phosphoribosyltransferase: pyrE (PPM_3328).
6) Orotidine 5'-phosphate => UMP. Orotidine 5'-phosphate <=> UMP + CO2 (R00965, EC 4.1.1.23). Catalysed by orotidine-5'-phosphate decarboxylase: pyrF (PPM_3329).

## Further reactions
  Uracil => UMP. UMP + Diphosphate <=> Uracil + 5-Phospho-alpha-D-ribose 1-diphosphate (R00966, EC 2.4.2.9). Catalysed by uracil phosphoribosyltransferase: upp (PPM_4626); pyrimidine operon attenuation protein / uracil phosphoribosyltransferase: pyrR (PPM_3334).
  UMP => Uridine. UMP + H2O <=> Uridine + Orthophosphate (R00963, EC 3.1.3.5). Catalysed by 5'-nucleotidase / UDP-sugar diphosphatase: sasH (PPM_1052).
  Uridine => UMP. ATP + Uridine <=> ADP + UMP (R00964, EC 2.7.1.48). Catalysed by uridine kinase: udk (PPM_0271).
  Uridine => UMP. UTP + Uridine <=> UDP + UMP (R00967). Catalysed by uridine kinase: udk.
  Uridine => UMP. GTP + Uridine <=> GDP + UMP (R00968, EC 2.7.1.48). Catalysed by uridine kinase: udk.
  Uridine => UMP. ITP + Uridine <=> IDP + UMP (R00970). Catalysed by uridine kinase: udk.
  Uridine <=> Uracil. Uridine + Orthophosphate <=> Uracil + alpha-D-Ribose 1-phosphate (R01876, EC 2.4.2.2). Catalysed by pyrimidine-nucleoside phosphorylase: pdp (PPM_4350); purine/pyrimidine-nucleoside phosphorylase: M1_1467 (PPM_1241).
  Uridine => UMP. dGTP + Uridine <=> dGDP + UMP (R01880). Catalysed by uridine kinase: udk.
  Uridine => UMP. dTTP + Uridine <=> dTDP + UMP (R02097). Catalysed by uridine kinase: udk.
  Uridine => UMP. dCTP + Uridine <=> dCDP + UMP (R02327). Catalysed by uridine kinase: udk.
  Uridine => UMP. dUTP + Uridine <=> dUDP + UMP (R02332). Catalysed by uridine kinase: udk.
  dUMP => dUDP. ATP + dUMP <=> ADP + dUDP (R02098, EC 2.7.4.9). Catalysed by dTMP kinase: tmk.
  dUMP => Deoxyuridine. dUMP + H2O <=> Deoxyuridine + Orthophosphate (R02102, EC 3.1.3.5). Catalysed by 5'-nucleotidase / UDP-sugar diphosphatase: sasH.
  Deoxyuridine => dUMP. ATP + Deoxyuridine <=> ADP + dUMP (R02099, EC 2.7.1.21). Catalysed by thymidine kinase: tdk (PPM_3012).
  Deoxyuridine <=> Uracil. Deoxyuridine + Orthophosphate <=> Uracil + 2-Deoxy-D-ribose 1-phosphate (R02484, EC 2.4.2.2). Catalysed by pyrimidine-nucleoside phosphorylase: pdp.
  dTMP => Thymidine. dTMP + H2O <=> Thymidine + Orthophosphate (R01569, EC 3.1.3.5). Catalysed by 5'-nucleotidase / UDP-sugar diphosphatase: sasH.
  Thymidine => dTMP. ATP + Thymidine <=> ADP + dTMP (R01567, EC 2.7.1.21). Catalysed by thymidine kinase: tdk.
  Thymidine <=> Thymine + 2-Deoxy-D-ribose 1-phosphate. Thymidine + Orthophosphate <=> Thymine + 2-Deoxy-D-ribose 1-phosphate (R01570, EC 2.4.2.2). Catalysed by pyrimidine-nucleoside phosphorylase: pdp; purine/pyrimidine-nucleoside phosphorylase: M1_1467.
  dTTP => dTMP. dTTP + H2O <=> dTMP + Diphosphate (R11323, EC 3.6.1.-). Catalysed by nucleoside triphosphate pyrophosphatase: maf (PPM_3888).
  UTP => UMP. UTP + H2O <=> UMP + Diphosphate (R00662, EC 3.6.1.-). Catalysed by nucleoside triphosphate pyrophosphatase: maf.
  UTP => dUTP. UTP + Formate <=> dUTP + CO2 + H2O (R11635, EC 1.1.98.6). Catalysed by ribonucleoside-triphosphate reductase (formate): nrdD (PPM_4732).
  CTP => CMP. CTP + H2O <=> CMP + Diphosphate (R00515, EC 3.6.1.-). Catalysed by nucleoside triphosphate pyrophosphatase: maf.
  Cytosine <=> Cytidine. Cytidine + Orthophosphate <=> Cytosine + alpha-D-Ribose 1-phosphate (R02296, EC 2.4.2.2). Catalysed by pyrimidine-nucleoside phosphorylase: pdp; purine/pyrimidine-nucleoside phosphorylase: M1_1467.
  Cytidine => CMP. ATP + Cytidine <=> ADP + CMP (R00513, EC 2.7.1.48). Catalysed by uridine kinase: udk.
  CMP => Cytidine. CMP + H2O <=> Cytidine + Orthophosphate (R00511, EC 3.1.3.5). Catalysed by 5'-nucleotidase / UDP-sugar diphosphatase: sasH.
  Cytidine => CMP. UTP + Cytidine <=> UDP + CMP (R00516). Catalysed by uridine kinase: udk.
  CMP <=> CDP. ATP + CMP <=> ADP + CDP (R00512, EC 2.7.4.25). Catalysed by CMP/dCMP kinase: cmk (PPM_2960).
  dCMP => dUMP. dCMP + H2O <=> dUMP + Ammonia (R01663, EC 3.5.4.12). Catalysed by dCMP deaminase: comEB (PPM_3448).
  dCMP => Deoxycytidine. dCMP + H2O <=> Deoxycytidine + Orthophosphate (R01664, EC 3.1.3.5). Catalysed by 5'-nucleotidase / UDP-sugar diphosphatase: sasH.
  Deoxycytidine => dCMP. ATP + Deoxycytidine <=> ADP + dCMP (R01666, EC 2.7.1.74). Catalysed by deoxyadenosine/deoxycytidine kinase: dck (PPM_0865).
  dCMP <=> dCDP. ATP + dCMP <=> ADP + dCDP (R01665, EC 2.7.4.25). Catalysed by CMP/dCMP kinase: cmk.
  2'-Deoxy-5-hydroxymethylcytidine-5'-diphosphate => 2'-Deoxy-5-hydroxymethylcytidine-5'-triphosphate. 2'-Deoxy-5-hydroxymethylcytidine-5'-diphosphate + ATP <=> 2'-Deoxy-5-hydroxymethylcytidine-5'-triphosphate + ADP (R00139, EC 2.7.4.6). Catalysed by nucleoside-diphosphate kinase: ndk.
  Deoxycytidine => Deoxyuridine. Deoxycytidine + H2O <=> Deoxyuridine + Ammonia (R02485, EC 3.5.4.5). Catalysed by cytidine deaminase: cdd (PPM_4354).
  Cytidine => CMP. GTP + Cytidine <=> GDP + CMP (R00517, EC 2.7.1.48). Catalysed by uridine kinase: udk.
  Cytidine => CMP. dATP + Cytidine <=> dADP + CMP (R01548). Catalysed by uridine kinase: udk.
  Cytidine => Uridine. Cytidine + H2O <=> Uridine + Ammonia (R01878, EC 3.5.4.5). Catalysed by cytidine deaminase: cdd.
  Cytidine => CMP. dGTP + Cytidine <=> dGDP + CMP (R02091). Catalysed by uridine kinase: udk.
  Cytidine => CMP. dCTP + Cytidine <=> dCDP + CMP (R02371). Catalysed by uridine kinase: udk.
  Cytidine => CMP. dUTP + Cytidine <=> dUDP + CMP (R02372). Catalysed by uridine kinase: udk.
  CTP => dCTP. CTP + Formate <=> dCTP + CO2 + H2O (R11636, EC 1.1.98.6). Catalysed by ribonucleoside-triphosphate reductase (formate): nrdD.
  2',3'-Cyclic UMP => 3'-UMP. 2',3'-Cyclic UMP + H2O <=> 3'-UMP (R03538, EC 3.1.4.16). Catalysed by 2',3'-cyclic-nucleotide 2'-phosphodiesterase / 3'-nucleotidase: cpdB1 (PPM_0430), cpdB3 (PPM_4338); 2',3'-cyclic-nucleotide 2'-phosphodiesterase: ymdB (PPM_1965).
  3'-UMP => Uridine. 3'-UMP + H2O <=> Uridine + Orthophosphate (R01877, EC 3.1.3.6). Catalysed by 2',3'-cyclic-nucleotide 2'-phosphodiesterase / 3'-nucleotidase: cpdB1, cpdB3.
  2',3'-Cyclic CMP => 3'-CMP. 2',3'-Cyclic CMP + H2O <=> 3'-CMP (R03929, EC 3.1.4.16). Catalysed by 2',3'-cyclic-nucleotide 2'-phosphodiesterase / 3'-nucleotidase: cpdB1, cpdB3; 2',3'-cyclic-nucleotide 2'-phosphodiesterase: ymdB.
  3'-CMP => Cytidine. 3'-CMP + H2O <=> Cytidine + Orthophosphate (R02370, EC 3.1.3.6). Catalysed by 2',3'-cyclic-nucleotide 2'-phosphodiesterase / 3'-nucleotidase: cpdB1, cpdB3.

This pathway is Pyrimidine metabolism - Paenibacillus polymyxa M1.
KEGG pathway ppo00240
Class: Metabolism > Nucleotide metabolism

## Modules complete in this genome
  Pyrimidine ribonucleotide biosynthesis, UMP => UDP/UTP,CDP/CTP (M00052)
  Deoxyribonucleotide biosynthesis, ADP/GDP/CDP/UDP => dATP/dGTP/dCTP/dUTP (M00053)
  Pyrimidine deoxyribonucleotide biosynthesis, UDP => dTTP (M00938)
